One subsystem of Model Exported from COBRA Toolbox (emilpaulitz/PCM), a genome-scale metabolic model of Arabidopsis thaliana: 3 reactions and 3 genes.

reaction | equation | compartment | EC | gene rule | PMID
beta-carotene 9-cis-all-trans isomerase | beta-Carotene <-> 9-cis-beta-Carotene | chloroplast | 5.2.1.14 | D27 [AT1G03055] | -
9-cis-beta-carotene:O2 oxidoreductase (9',10'-cleaving) | O2, oxygen + 9-cis-beta-Carotene <-> 9-cis-10'-Apo-beta-carotenal + beta-Ionone | chloroplast | 1.13.11.68 | CCD7 [AT2G44990] | -
9-cis-10'-apo-beta-carotenal:O2 oxidoreductase (14,15-cleaving, carlactone-forming) | 2 O2, oxygen + 9-cis-10'-Apo-beta-carotenal <-> Carlactone + (2E,4E,6E)-7-Hydroxy-4-methylhepta-2,4,6-trienal | chloroplast | 1.13.11.69 | CCD8 [AT4G32810] | -

Genes: D27, CCD7, CCD8

Subsystem: MetaCyc:5-deoxystrigol biosynthesis